polyprenyl synthesis|Nonmevalonate Branch of Isoprenoid Biosynthesis|Isoprenoid Biosynthesis in an organism or community that the file does not name
Subsystem of TBepimetabat3475Balanced (celawson87/reverseEcology), a genome-scale metabolic model of an organism or community that the file does not name. It holds 6 reactions and 4 genes.

reaction | equation | compartment | EC | gene rule | PMID
rxn03908: ATP: 4-(Cytidine 5'-diphospho)-2-C-methyl-D-erythritol | ATP + 4--cytidine5-diphospho-2-C-methyl-D-erythritol <=> ADP + 2-phospho-4--cytidine5-diphospho-2-C-methyl-D-erythritol | cytoplasm | 2.7.1.148 | kb|g.236063.CDS.616 | -
rxn03958: 1-Deoxy-D-xylulose-5-phosphate isomeroreductase | NADP + 2-C-methyl-D-erythritol4-phosphate <=> H+ + NADPH + 1-deoxy-D-xylulose5-phosphate | cytoplasm | 1.1.1.267 | kb|g.236063.CDS.323 | -
rxn04113: isopentenyl-diphosphate:NAD(P)+ oxidoreductase | H+ + NADPH + 1-Hydroxy-2-methyl-2-butenyl 4-diphosphate => H2O + NADP + Isopentenyldiphosphate | cytoplasm | 1.17.1.2 | kb|g.236063.CDS.52 or kb|g.236063.CDS.51 | -
rxn04996: dimethyallyl diphosphate:NADP+ oxidoreductase | H2O + NADP + DMAPP => H+ + NADPH + 1-Hydroxy-2-methyl-2-butenyl 4-diphosphate | cytoplasm | 1.17.1.2 | kb|g.236063.CDS.52 or kb|g.236063.CDS.51 | -
rxn08756: 1-hydroxy-2-methyl-2-(E)-butenyl 4-diphosphate reductase (ipdp) | H+ + NADH + 1-Hydroxy-2-methyl-2-butenyl 4-diphosphate => H2O + NAD + Isopentenyldiphosphate | cytoplasm | 1.17.1.2 | kb|g.236063.CDS.52 or kb|g.236063.CDS.51 | -
rxn08352: 1-hydroxy-2-methyl-2-(E)-butenyl 4-diphosphate reductase (dmpp) | H+ + NADH + 1-Hydroxy-2-methyl-2-butenyl 4-diphosphate => H2O + NAD + DMAPP | cytoplasm | 1.17.1.2 | kb|g.236063.CDS.52 or kb|g.236063.CDS.51 | -

Genes: kb|g.236063.CDS.616, kb|g.236063.CDS.52, kb|g.236063.CDS.51, kb|g.236063.CDS.323